AGORA2 Dolosigranulum pigrum KPL1931 CDC4294 98: Aminosugar metabolism
Organism: Dolosigranulum pigrum KPL1931 CDC4294 98
13 reactions and 15 genes.

1. N-Acetylneuraminate lyase (ACNML), EC 4.1.3.3
   N-acetylneuraminate -> N-acetyl-D-mannosamine + Pyruvate  (cytosol)
   Genes: B8A44_RS01670

2. N-Acetyl-D-Mannosamine Kinase (AMANK), EC 2.7.1.60
   N-acetyl-D-mannosamine + ATP -> N-acetyl-D-mannosamine 6-phosphate(2-) + ADP + H+  (cytosol)
   Genes: B8A44_RS08610 or B8A44_RS01695

3. N-acetylmannosamine 6-phosphate epimerase (AMANAPEr), EC 5.1.3.9
   N-acetyl-D-mannosamine 6-phosphate(2-) <-> N-acetyl-D-glucosamine 6-phosphate(2-)  (cytosol)
   Genes: B8A44_RS01690

4. N-Acetylglucosamine-6-Phosphate Deacetylase (AGDC), EC 3.5.1.25
   N-acetyl-D-glucosamine 6-phosphate(2-) + H2O -> Acetate + D-Glucosamine 6-phosphate  (cytosol)
   Genes: B8A44_RS00690

5. Glucosamine-6-Phosphate Deaminase (G6PDA), EC 3.5.99.6
   D-Glucosamine 6-phosphate + H2O -> D-Fructose 6-phosphate + Ammonium  (cytosol)
   Genes: B8A44_RS00695

6. Glutamine-Fructose-6-Phosphate Transaminase (GF6PTA), EC 2.6.1.16
   D-Fructose 6-phosphate + L-glutamine -> D-Glucosamine 6-phosphate + L-glutamate  (cytosol)
   Genes: B8A44_RS02720

7. UDP-N-acetyl-D-glucosamine 2-epimerase (Hydrolysis) (UAG2EMA), EC 3.2.1.183, 5.1.3.14, 5.1.3.7
   H2O + UDP-N-acetyl-alpha-D-glucosamine(2-) <-> N-acetyl-D-mannosamine + H+ + UDP  (cytosol)
   Genes: B8A44_RS06895

8. Hexosaminidase (AHEXASE3), EC 3.2.1.52
   N,N-diacetylchitobiose + H2O <-> 2 N-acetyl-D-glucosamine  (cytosol)
   Genes: B8A44_RS08595 or B8A44_RS01060

9. UDP-N-Acetylglucosamine Diphosphorylase (UAGDP), EC 2.7.7.23
   N-Acetyl-D-glucosamine 1-phosphate + H+ + UTP -> Diphosphate + UDP-N-acetyl-alpha-D-glucosamine(2-)  (cytosol)
   Genes: B8A44_RS03285 and B8A44_RS03285

10. UDP-N-acetylglucosamine 2-epimerase (UAG2E), EC 5.1.3.14
   UDP-N-acetyl-alpha-D-glucosamine(2-) <-> UDP-N-acetyl-D-mannosamine  (cytosol)
   Genes: B8A44_RS06895

11. beta-1,4-N-acetylmannosaminyltransferase (UACMAMAT), EC 2.4.1.187
   UDP-N-acetyl-D-mannosamine + Undecaprenyl diphospho N-acetyl-glucosamine <-> N-Acetyl-beta-D-mannosaminyl-1,4-N-acetyl-D- glucosaminyldiphosphoundecaprenol + H+ + UDP  (cytosol)
   Genes: B8A44_RS00670

12. UDP-N-Acetylglucosamine 4-Epimerase (UAG4E), EC 5.1.3.7
   UDP-N-acetyl-alpha-D-glucosamine(2-) <-> UDP-N-acetyl-D-galactosamine(2-)  (cytosol)
   Genes: B8A44_RS06880

13. UDP-N-acetylglucosamine 1-carboxyvinyltransferase (EC 2.5.1.7) (UAGCVT_r)
   Phosphoenolpyruvate + UDP-N-acetyl-alpha-D-glucosamine(2-) <-> phosphate + UDP-N-acetyl-3-O-(1-carboxyvinyl)-D-glucosamine  (cytosol)
   Genes: B8A44_RS08810 or B8A44_RS00565